Arginine and proline metabolism in Ligilactobacillus salivarius
Subsystem of Lactobacillus salivarius strain KLW007 (Tjmoutinho/Lactobacillus), a genome-scale metabolic model of Ligilactobacillus salivarius. It holds 15 reactions and 16 genes.
The model file names no subsystems; reactions are grouped by the subsystem or pathway that their identifiers have in BiGG, VMH, KEGG or MetaCyc, so a group may be only a fragment of its pathway.

1. ATP:L-glutamate 5-phosphotransferase (rxn00179_c), EC 2.7.2.11
   ATP + L-Glutamate <=> ADP + L-Glutamyl 5-phosphate  (cytosol)
   Genes: 1624__SBML_DOTaSBML_DOT__peg_._1762

2. L-glutamate-5-semialdehyde:NADP+ 5-oxidoreductase (phosphorylating) (rxn02373_c), EC 1.2.1.41
   NADPH + H+ + L-Glutamyl 5-phosphate => NADP + Phosphate + L-Glutamate5-semialdehyde  (cytosol)
   Genes: 1624__SBML_DOTaSBML_DOT__peg_._1761

3. L-glutamate 5-semialdehyde dehydratase (spontaneous) (rxn02374_c)
   L-Glutamate5-semialdehyde => H2O + H+ + 1-Pyrroline-5-carboxylate  (cytosol)

4. L-Proline:NADP+ 5-oxidoreductase (rxn00931_c), EC 1.5.1.2
   NADP + L-Proline <=> NADPH + 2 H+ + 1-Pyrroline-5-carboxylate  (cytosol)
   Genes: 1624__SBML_DOTaSBML_DOT__peg_._1722

5. L-Proline:NAD+ 5-oxidoreductase (rxn00929_c), EC 1.5.1.2
   NAD + L-Proline <=> NADH + 2 H+ + 1-Pyrroline-5-carboxylate  (cytosol)
   Genes: 1624__SBML_DOTaSBML_DOT__peg_._1722

6. gamma-glutamyl-gamma aminobutyric acid dehydrogenase (rxn05127_c), EC 1.2.1.-
   H2O + NADP + gamma-glutamyl-gamma-butyraldehyde => NADPH + 2 H+ + gamma-Glutamyl-GABA  (cytosol)
   Genes: 1624__SBML_DOTaSBML_DOT__peg_._537

7. 4-Guanidinobutanamide amidohydrolase (rxn02275_c), EC 3.5.1.4
   H2O + 4-Guanidinobutanamide => NH3 + 4-Guanidinobutanoate  (cytosol)
   Genes: 1624__SBML_DOTaSBML_DOT__peg_._609

8. L-Arginine:4-aminobutanoate amidinotransferase (rxn01461_c), EC 2.1.4.1
   L-Arginine + GABA <=> Ornithine + 4-Guanidinobutanoate  (cytosol)
   Genes: 1624__SBML_DOTaSBML_DOT__peg_._1051 or 1624__SBML_DOTaSBML_DOT__peg_._590

9. L-ornithine carboxy-lyase (putrescine-forming) (rxn00470_c), EC 4.1.1.17
   Ornithine + H+ => CO2 + Putrescine  (cytosol)
   Genes: 1624__SBML_DOTaSBML_DOT__peg_._189 or 1624__SBML_DOTaSBML_DOT__peg_._1179

10. L-ornithine ammonia-lyase (cyclizing; L-proline-forming) (rxn00471_c), EC 4.3.1.12
   Ornithine <=> NH3 + L-Proline  (cytosol)
   Genes: 1624__SBML_DOTaSBML_DOT__peg_._1617 or 1624__SBML_DOTaSBML_DOT__peg_._1618

11. proline racemase (rxn00933_c), EC 5.1.1.4
   L-Proline <=> D-Proline  (cytosol)
   Genes: 1624__SBML_DOTaSBML_DOT__peg_._406

12. 5-Aminopentanoate:lipoate oxidoreductase (cyclizing) (rxn02029_c), EC 1.21.4.1, 1.4.1.12
   5-Aminopentanoate + Lipoate <=> D-Proline + Dihydrolipoate  (cytosol)
   Genes: 1624__SBML_DOTaSBML_DOT__peg_._403 or (1624__SBML_DOTaSBML_DOT__peg_._401 or 1624__SBML_DOTaSBML_DOT__peg_._405) or (1624__SBML_DOTaSBML_DOT__peg_._401 or 1624__SBML_DOTaSBML_DOT__peg_._405)

13. carbamoyl-phosphate:N2-acetyl-L-ornithine carbamoyltransferase (rxn05012_c), EC 2.1.3.9
   Carbamoylphosphate + N-Acetylornithine => Phosphate + H+ + N-Acetyl-L-citrulline  (cytosol)
   Genes: 1624__SBML_DOTaSBML_DOT__peg_._591

14. 4-aminobutanal:NAD+ 1-oxidoreductase (rxn01851_c), EC 1.2.1.-, 1.2.1.19, 1.2.1.3
   H2O + NAD + 4-Aminobutanal => NADH + 2 H+ + GABA  (cytosol)
   Genes: 1624__SBML_DOTaSBML_DOT__peg_._537

15. rxn05126 (rxn05126_c), EC 1.2.1.-
   H2O + NAD + gamma-glutamyl-gamma-butyraldehyde => NADH + 2 H+ + gamma-Glutamyl-GABA  (cytosol)
   Genes: 1624__SBML_DOTaSBML_DOT__peg_._537

Genes: 1624__SBML_DOTaSBML_DOT__peg_._1762, 1624__SBML_DOTaSBML_DOT__peg_._189, 1624__SBML_DOTaSBML_DOT__peg_._1179, 1624__SBML_DOTaSBML_DOT__peg_._537, 1624__SBML_DOTaSBML_DOT__peg_._1617, 1624__SBML_DOTaSBML_DOT__peg_._1618, 1624__SBML_DOTaSBML_DOT__peg_._609, 1624__SBML_DOTaSBML_DOT__peg_._1722, 1624__SBML_DOTaSBML_DOT__peg_._591, 1624__SBML_DOTaSBML_DOT__peg_._1051, 1624__SBML_DOTaSBML_DOT__peg_._590, 1624__SBML_DOTaSBML_DOT__peg_._403, 1624__SBML_DOTaSBML_DOT__peg_._401, 1624__SBML_DOTaSBML_DOT__peg_._405, 1624__SBML_DOTaSBML_DOT__peg_._1761, 1624__SBML_DOTaSBML_DOT__peg_._406